A KEGG organism pathway
Organism: Aliivibrio fischeri ES114 (Prokaryotes > Bacteria > other Gammaproteobacteria > Aliivibrio)
Genes are placed on KEGG's reference pathway by orthology. The organism may not use every step.

[Genes]
  VF_0533: long-chain-fatty-acid--CoA ligase [K01897; EC 6.2.1.3]
  fadD (VF_1708): acyl-CoA synthetase (long-chain-fatty-acid--CoA ligase) [K01897; EC 6.2.1.3]
  VF_2256: long-chain-fatty-acid--CoA ligase [K01897; EC 6.2.1.3]
  VF_2264: long-chain-fatty-acid--CoA ligase [K01897; EC 6.2.1.3]
  nudC (VF_2403): NADH pyrophosphatase [K03426; EC 3.6.1.22]
  VF_0339: serine--pyruvate aminotransferase [K00830; EC 2.6.1.44, 2.6.1.45, 2.6.1.51]
  VF_1775: isocitrate dehydrogenase [K00031; EC 1.1.1.42]
  katA (VF_A0009): hydroperoxidase HPII(III) (catalase) KatA [K03781; EC 1.11.1.6]
  sodB (VF_0921): superoxide dismutase, Fe [K04564; EC 1.15.1.1]

Name of this pathway: Peroxisome - Aliivibrio fischeri ES114
KEGG pathway vfi04146
Class: Cellular Processes > Transport and catabolism
